Biosynthesis of secondary metabolites - Amycolatopsis keratiniphila (part 3 of 3)
KEGG pathway aoi01110
Organism: Amycolatopsis keratiniphila (Prokaryotes > Bacteria > Actinomycetota > Amycolatopsis)
Projected from a reference pathway through KEGG orthologs, so not all of it need apply to this organism.

Further reactions:
Phosphatidyl-N-methylethanolamine <=> Phosphatidyl-N-dimethylethanolamine. S-Adenosyl-L-methionine + Phosphatidyl-N-methylethanolamine <=> S-Adenosyl-L-homocysteine + Phosphatidyl-N-dimethylethanolamine (R03424, EC 2.1.1.71). Catalysed by phosphatidylethanolamine/phosphatidyl-N-methylethanolamine N-methyltransferase: AORI_7014.
Phosphatidyl-N-dimethylethanolamine <=> Phosphatidylcholine. S-Adenosyl-L-methionine + Phosphatidyl-N-dimethylethanolamine <=> S-Adenosyl-L-homocysteine + Phosphatidylcholine (R01320, EC 2.1.1.71). Catalysed by phosphatidylethanolamine/phosphatidyl-N-methylethanolamine N-methyltransferase: AORI_7014.
ADP <=> ATP. ATP + NDP <=> ADP + Nucleoside triphosphate (R00331, EC 2.7.4.6). Catalysed by nucleoside-diphosphate kinase: ndk (AORI_1991).
L-Ornithine <=> L-Glutamate 5-semialdehyde. L-Ornithine + 2-Oxoglutarate <=> L-Glutamate 5-semialdehyde + L-Glutamate (R00667, EC 2.6.1.13). Catalysed by ornithine--oxo-acid transaminase: rocD (AORI_2665).
L-Glutamate 5-semialdehyde <=> L-Glutamyl 5-phosphate. L-Glutamate 5-semialdehyde + Orthophosphate + NADP+ <=> L-Glutamyl 5-phosphate + NADPH + H+ (R03313, EC 1.2.1.41). Catalysed by glutamate-5-semialdehyde dehydrogenase: proA (AORI_6363).
N-Acetyl-L-glutamate 5-semialdehyde <=> N-Acetyl-L-glutamate 5-phosphate. N-Acetyl-L-glutamate 5-semialdehyde + Orthophosphate + NADP+ <=> N-Acetyl-L-glutamate 5-phosphate + NADPH + H+ (R03443, EC 1.2.1.38). Catalysed by N-acetyl-gamma-glutamyl-phosphate reductase: argC (AORI_5059).
L-Ornithine <=> Putrescine. L-Ornithine <=> Putrescine + CO2 (R00670, EC 4.1.1.17). Catalysed by ornithine decarboxylase: speC (AORI_4360).
N-Methylputrescine <=> 1-Methylpyrrolinium. N-Methylputrescine + Oxygen + H+ <=> 1-Methylpyrrolinium + Hydrogen peroxide + Ammonia (R04027, EC 1.4.3.21). Catalysed by primary-amine oxidase: tynA.
S-Adenosylmethioninamine + Putrescine <=> Spermidine. S-Adenosylmethioninamine + Putrescine <=> 5'-Methylthioadenosine + Spermidine (R01920, EC 2.5.1.16). Catalysed by spermidine synthase: speE (AORI_4358).
sn-Glycerol 3-phosphate <=> Glycerone phosphate. sn-Glycerol 3-phosphate + NAD+ <=> Glycerone phosphate + NADH + H+ (R00842, EC 1.1.1.94). Catalysed by glycerol-3-phosphate dehydrogenase (NAD(P)+): gpsA (AORI_6139).
sn-Glycerol 3-phosphate <=> Glycerone phosphate. sn-Glycerol 3-phosphate + NADP+ <=> Glycerone phosphate + NADPH + H+ (R00844, EC 1.1.1.94). Catalysed by glycerol-3-phosphate dehydrogenase (NAD(P)+): gpsA.
sn-Glycerol 3-phosphate <=> Glycerone phosphate. sn-Glycerol 3-phosphate + FAD <=> Glycerone phosphate + FADH2 (R00848, EC 1.1.5.3). Catalysed by glycerol-3-phosphate dehydrogenase: glpA (AORI_0923), glpA (AORI_3995), glpA (AORI_4863), glpA (AORI_7191).
D-Ribulose 5-phosphate <=> D-Xylulose 5-phosphate (R01529, EC 5.1.3.1). Catalysed by ribulose-phosphate 3-epimerase: rpe (AORI_2761).
2-Polyprenyl-6-methoxy-1,4-benzoquinone <=> 2-Polyprenyl-3-methyl-6-methoxy-1,4-benzoquinone. 2-Polyprenyl-6-methoxy-1,4-benzoquinone + S-Adenosyl-L-methionine <=> 2-Polyprenyl-3-methyl-6-methoxy-1,4-benzoquinone + S-Adenosyl-L-homocysteine (R08774). Catalysed by demethylmenaquinone methyltransferase / 2-methoxy-6-polyprenyl-1,4-benzoquinol methylase: ubiE.
D-Fructose 6-phosphate <=> D-Fructose 1,6-bisphosphate. ATP + D-Fructose 6-phosphate <=> ADP + D-Fructose 1,6-bisphosphate (R00756, EC 2.7.1.11). Catalysed by ATP-dependent phosphofructokinase / diphosphate-dependent phosphofructokinase: pfk (AORI_2423).
D-Fructose 1,6-bisphosphate <=> Glycerone phosphate + D-Glyceraldehyde 3-phosphate (R01068, EC 4.1.2.13). Catalysed by fructose-bisphosphate aldolase, class II: fbaA (AORI_5186), fbaA (AORI_7850).
D-Glyceraldehyde 3-phosphate <=> Glycerone phosphate (R01015, EC 5.3.1.1). Catalysed by triosephosphate isomerase (TIM): tpiA (AORI_2787).
D-Glyceraldehyde 3-phosphate <=> 3-Phospho-D-glyceroyl phosphate. D-Glyceraldehyde 3-phosphate + Orthophosphate + NAD+ <=> 3-Phospho-D-glyceroyl phosphate + NADH + H+ (R01061, EC 1.2.1.12). Catalysed by glyceraldehyde 3-phosphate dehydrogenase (phosphorylating): gapA (AORI_2785), gapA (AORI_4638).
D-Glyceraldehyde 3-phosphate + D-Fructose 6-phosphate <=> D-Erythrose 4-phosphate + D-Xylulose 5-phosphate. D-Fructose 6-phosphate + D-Glyceraldehyde 3-phosphate <=> D-Erythrose 4-phosphate + D-Xylulose 5-phosphate (R01067, EC 2.2.1.1). Catalysed by transketolase: tktA (AORI_2796), tktA (AORI_5659), tktA (AORI_5660).
D-Glyceraldehyde 3-phosphate + Sedoheptulose 7-phosphate <=> D-Xylulose 5-phosphate + D-Ribose 5-phosphate. Sedoheptulose 7-phosphate + D-Glyceraldehyde 3-phosphate <=> D-Ribose 5-phosphate + D-Xylulose 5-phosphate (R01641, EC 2.2.1.1). Catalysed by transketolase: tktA.
D-Ribose 5-phosphate <=> 5-Phospho-alpha-D-ribose 1-diphosphate. ATP + D-Ribose 5-phosphate <=> AMP + 5-Phospho-alpha-D-ribose 1-diphosphate (R01049, EC 2.7.6.1). Catalysed by ribose-phosphate pyrophosphokinase: prsA (AORI_0073), prsA (AORI_7026).
D-Ribose 5-phosphate <=> D-Ribulose 5-phosphate (R01056, EC 5.3.1.6). Catalysed by ribose 5-phosphate isomerase B: rpiB (AORI_1928), rpiB (AORI_6417), rpiB (AORI_7455).
D-Glyceraldehyde 3-phosphate + Sedoheptulose 7-phosphate <=> D-Erythrose 4-phosphate + D-Fructose 6-phosphate. Sedoheptulose 7-phosphate + D-Glyceraldehyde 3-phosphate <=> D-Erythrose 4-phosphate + D-Fructose 6-phosphate (R08575, EC 2.2.1.2). Catalysed by transaldolase: talA (AORI_2795).
D-Fructose 6-phosphate <=> D-Fructose 1,6-bisphosphate. D-Fructose 1,6-bisphosphate + H2O <=> D-Fructose 6-phosphate + Orthophosphate (R00762, EC 3.1.3.11). Catalysed by fructose-1,6-bisphosphatase II: glpX (AORI_6881).
D-Fructose 6-phosphate <=> D-Fructose 1,6-bisphosphate. Diphosphate + D-Fructose 6-phosphate <=> Orthophosphate + D-Fructose 1,6-bisphosphate (R00764, EC 2.7.1.90). Catalysed by ATP-dependent phosphofructokinase / diphosphate-dependent phosphofructokinase: pfk.
L-2-Aminoadipate <=> 2-Oxoadipate. L-2-Aminoadipate + 2-Oxoglutarate <=> 2-Oxoadipate + L-Glutamate (R01939, EC 2.6.1.39). Catalysed by 2-aminoadipate transaminase: AORI_3523, AORI_5339, AORI_8111.
2-Oxoadipate <=> Glutaryl-CoA. 2-Oxoadipate + CoA + NAD+ <=> Glutaryl-CoA + CO2 + NADH + H+ (R01933, EC 1.2.1.-). Catalysed by dihydrolipoyl dehydrogenase: pdhD.
Glutaryl-CoA <=> Crotonoyl-CoA. Glutaryl-CoA + Electron-transferring flavoprotein <=> Crotonoyl-CoA + Reduced electron-transferring flavoprotein + CO2 (R02488, EC 1.3.8.6). Catalysed by glutaryl-CoA dehydrogenase: gcdH (AORI_2195), gcdH (AORI_5656).
Cephalosporin C <=> (7R)-7-(5-Carboxy-5-oxopentanoyl)aminocephalosporinate. Cephalosporin C + H2O + Oxygen <=> (7R)-7-(5-Carboxy-5-oxopentanoyl)aminocephalosporinate + Ammonia + Hydrogen peroxide (R07400, EC 1.4.3.3). Catalysed by D-amino-acid oxidase: AORI_2663.
Indole <=> L-Tryptophan. L-Serine + Indole <=> L-Tryptophan + H2O (R00674, EC 4.2.1.20). Catalysed by tryptophan synthase alpha chain: trpA; tryptophan synthase beta chain: trpB; tryptophan synthase beta chain: trpB.
S-Adenosyl-L-methionine <=> S-Adenosylmethioninamine. S-Adenosyl-L-methionine + H+ <=> S-Adenosylmethioninamine + CO2 (R00178, EC 4.1.1.50). Catalysed by S-adenosylmethionine decarboxylase: speD (AORI_4359).
L-Arginine <=> Urea + L-Ornithine. L-Arginine + H2O <=> L-Ornithine + Urea (R00551, EC 3.5.3.1). Catalysed by arginase: rocF (AORI_1727), rocF (AORI_6108).
Urea <=> Urea-1-carboxylate. ATP + Urea + HCO3- <=> ADP + Orthophosphate + Urea-1-carboxylate (R00774, EC 6.3.4.6). Catalysed by urea/guanidine carboxylase: AORI_2622.
Urea-1-carboxylate <=> CO2. Urea-1-carboxylate + H2O <=> 2 CO2 + 2 Ammonia (R00005, EC 3.5.1.54). Catalysed by allophanate hydrolase: AORI_2272, AORI_2621.
L-Arginine <=> L-Citrulline. L-Arginine + H2O <=> L-Citrulline + Ammonia (R00552, EC 3.5.3.6). Catalysed by arginine deiminase: arcA (AORI_0147).
L-Arginine <=> Agmatine. L-Arginine <=> Agmatine + CO2 (R00566, EC 4.1.1.19). Catalysed by arginine decarboxylase: ldcC (AORI_6186).
Agmatine <=> N-Carbamoylputrescine. Agmatine + H2O <=> N-Carbamoylputrescine + Ammonia (R01416, EC 3.5.3.12). Catalysed by agmatine deiminase: AORI_4368.
Propanoyl-CoA <=> (S)-Methylmalonyl-CoA. ATP + Propanoyl-CoA + HCO3- <=> ADP + Orthophosphate + (S)-Methylmalonyl-CoA (R01859, EC 6.4.1.3). Catalysed by propionyl-CoA carboxylase beta subunit: pccB (AORI_3407); acetyl-CoA/propionyl-CoA/long-chain acyl-CoA carboxylase, biotin carboxylase, biotin carboxyl carrier protein: bccA; propionyl-CoA/long-chain acyl-CoA carboxylase carboxyl transferase subunit: pccB (AORI_0940); acyl-CoA carboxylase epsilon subunit: AORI_0939.
Prephenate <=> 3-(4-Hydroxyphenyl)pyruvate. Prephenate + NAD+ <=> 3-(4-Hydroxyphenyl)pyruvate + CO2 + NADH + H+ (R01728, EC 1.3.1.12). Catalysed by prephenate dehydrogenase: tyrA (AORI_0339), AORI_1476.
Isocitrate <=> Oxalosuccinate. Isocitrate + NADP+ <=> Oxalosuccinate + NADPH + H+ (R01899, EC 1.1.1.42). Catalysed by isocitrate dehydrogenase: icd (AORI_0837).
Oxalosuccinate <=> 2-Oxoglutarate. Oxalosuccinate <=> 2-Oxoglutarate + CO2 (R00268, EC 1.1.1.42). Catalysed by isocitrate dehydrogenase: icd.
(S)-Malate <=> Fumarate. (S)-Malate <=> Fumarate + H2O (R01082, EC 4.2.1.2). Catalysed by fumarate hydratase, class I: fumA (AORI_2548); fumarate hydratase, class II: fumC (AORI_6884).
alpha-D-Glucose 6-phosphate <=> beta-D-Glucose 6-phosphate (R02739, EC 5.3.1.9). Catalysed by glucose-6-phosphate isomerase: pgi (AORI_2794).
beta-D-Glucose 6-phosphate <=> D-Glucono-1,5-lactone 6-phosphate. beta-D-Glucose 6-phosphate + NADP+ <=> D-Glucono-1,5-lactone 6-phosphate + NADPH + H+ (R02736, EC 1.1.1.363, 1.1.1.49). Catalysed by glucose-6-phosphate 1-dehydrogenase: zwf (AORI_2793).
D-Glucono-1,5-lactone 6-phosphate <=> 6-Phospho-D-gluconate. D-Glucono-1,5-lactone 6-phosphate + H2O <=> 6-Phospho-D-gluconate (R02035, EC 3.1.1.31). Catalysed by 6-phosphogluconolactonase: devB (AORI_2791); 6-phosphogluconolactonase: pgl (AORI_3662), AORI_5081.
6-Phospho-D-gluconate <=> D-Ribulose 5-phosphate. 6-Phospho-D-gluconate + NADP+ <=> D-Ribulose 5-phosphate + CO2 + NADPH + H+ (R01528, EC 1.1.1.44). Catalysed by 6-phosphogluconate dehydrogenase: gnd (AORI_0003), gnd (AORI_0412).
6-Phospho-D-gluconate <=> D-Ribulose 5-phosphate. 6-Phospho-D-gluconate + NAD+ <=> D-Ribulose 5-phosphate + CO2 + NADH + H+ (R10221, EC 1.1.1.343). Catalysed by 6-phosphogluconate dehydrogenase: gnd.
beta-D-Glucose 6-phosphate <=> D-Glucono-1,5-lactone 6-phosphate. beta-D-Glucose 6-phosphate + NAD+ <=> D-Glucono-1,5-lactone 6-phosphate + NADH + H+ (R10907, EC 1.1.1.363). Catalysed by glucose-6-phosphate 1-dehydrogenase: zwf.
alpha-D-Glucose 6-phosphate <=> beta-D-Fructose 6-phosphate (R02740, EC 5.3.1.9). Catalysed by glucose-6-phosphate isomerase: pgi.
alpha-D-Glucose 6-phosphate <=> D-Fructose 6-phosphate (R13199, EC 5.3.1.9). Catalysed by glucose-6-phosphate isomerase: pgi.
D-Glucose 6-phosphate <=> D-Glucose. ATP + D-Glucose <=> ADP + D-Glucose 6-phosphate (R00299, EC 2.7.1.2). Catalysed by glucokinase: glk (AORI_1696), glk (AORI_2415).
D-Glucono-1,5-lactone <=> D-Gluconic acid. D-Glucono-1,5-lactone + H2O <=> D-Gluconic acid (R01519, EC 3.1.1.17). Catalysed by gluconolactonase: AORI_5675.
D-Gluconic acid <=> 6-Phospho-D-gluconate. ATP + D-Gluconic acid <=> ADP + 6-Phospho-D-gluconate (R01737, EC 2.7.1.12). Catalysed by gluconokinase: gntK (AORI_1157).
D-Glucose 6-phosphate <=> D-Fructose 6-phosphate (R00771, EC 5.3.1.9). Catalysed by glucose-6-phosphate isomerase: pgi.
D-Glucose 6-phosphate <=> 1D-myo-Inositol 3-phosphate (R07324, EC 5.5.1.4). Catalysed by myo-inositol-1-phosphate synthase: AORI_1388, AORI_8030.
1D-myo-Inositol 3-phosphate <=> myo-Inositol. 1D-myo-Inositol 3-phosphate + H2O <=> myo-Inositol + Orthophosphate (R01187, EC 3.1.3.25). Catalysed by myo-inositol-1(or 4)-monophosphatase: suhB (AORI_0512), suhB (AORI_1322), suhB (AORI_2585).
myo-Inositol <=> 2,4,6/3,5-Pentahydroxycyclohexanone. myo-Inositol + NAD+ <=> 2,4,6/3,5-Pentahydroxycyclohexanone + NADH + H+ (R01183, EC 1.1.1.18). Catalysed by myo-inositol 2-dehydrogenase / D-chiro-inositol 1-dehydrogenase: iolG (AORI_5988).
Starch <=> D-Glucose 1-phosphate. Starch + Orthophosphate <=> Amylose + D-Glucose 1-phosphate (R02111, EC 2.4.1.1). Catalysed by glycogen phosphorylase: glgP (AORI_6328).
alpha,alpha-Trehalose <=> D-Glucose. alpha,alpha-Trehalose + Orthophosphate <=> D-Glucose + beta-D-Glucose 1-phosphate (R02727, EC 2.4.1.64). Catalysed by alpha,alpha-trehalose phosphorylase: AORI_5587.
L-Homoserine <=> O-Succinyl-L-homoserine. Succinyl-CoA + L-Homoserine <=> CoA + O-Succinyl-L-homoserine (R01777, EC 2.3.1.46). Catalysed by homoserine O-acetyltransferase/O-succinyltransferase: metX (AORI_6743).
O-Succinyl-L-homoserine <=> Succinate + L-Cystathionine. O-Succinyl-L-homoserine + L-Cysteine <=> L-Cystathionine + Succinate (R03260, EC 2.5.1.48). Catalysed by cystathionine gamma-synthase: metB (AORI_0053), metB (AORI_6927).
Succinate <=> Succinyl-CoA. ATP + Succinate + CoA <=> ADP + Orthophosphate + Succinyl-CoA (R00405, EC 6.2.1.5). Catalysed by succinyl-CoA synthetase alpha subunit: sucD (AORI_0796); succinyl-CoA synthetase beta subunit: sucC (AORI_0795).
Succinate <=> Fumarate. Quinone + Succinate <=> Hydroquinone + Fumarate (R02164, EC 1.3.5.1). Catalysed by succinate dehydrogenase flavoprotein subunit: sdhA (AORI_0857), sdhA (AORI_2338); succinate dehydrogenase iron-sulfur subunit: sdhB (AORI_0856), sdhB (AORI_2339); succinate dehydrogenase cytochrome b subunit: sdhC (AORI_0859); succinate dehydrogenase membrane anchor subunit: sdhD (AORI_0858).
L-Threonine <=> Glycine. L-Threonine <=> Glycine + Acetaldehyde (R00751, EC 4.1.2.48). Catalysed by threonine aldolase: ltaA (AORI_5332), ltaA (AORI_7815).
L-Threonine <=> 2-Oxobutanoate. L-Threonine <=> 2-Oxobutanoate + Ammonia (R00996, EC 4.3.1.19). Catalysed by threonine dehydratase: ilvA.
dTDP-3-amino-2,3,6-trideoxy-4-keto-D-glucose <=> dTDP-3-amino-2,3,6-trideoxy-C-methyl-D-erythro-hexopyranos-4-ulose. dTDP-3-amino-2,3,6-trideoxy-4-keto-D-glucose + S-Adenosyl-L-methionine <=> dTDP-3-amino-2,3,6-trideoxy-C-methyl-D-erythro-hexopyranos-4-ulose + S-Adenosyl-L-homocysteine (R06627). Catalysed by methylation protein EvaC: AORI_1488.
dTDP-3-amino-2,3,6-trideoxy-C-methyl-D-erythro-hexopyranos-4-ulose <=> dTDP-L-4-oxovancosamine (R06628, EC 5.1.3.-). Catalysed by 5-epimerase: rfbC.
dTDP-L-4-oxovancosamine <=> dTDP-L-vancosamine (R06630). Catalysed by reductase VcaE: eryB (AORI_1499).
dTDP-3-amino-2,3,6-trideoxy-4-keto-D-glucose <=> dTDP-3-amino-4-oxo-2,3,6-trideoxy-L-allose (R11138). Catalysed by 5-epimerase: rfbC.
gamma-Carotene <=> Chlorobactene. gamma-Carotene + 2 Acceptor <=> Chlorobactene + 2 Reduced acceptor (R07541, EC 1.3.99.39). Catalysed by carotenoid phi-ring synthase / carotenoid chi-ring synthase: crtU (AORI_1550).
beta-Citronellol <=> (R)-(+)-Citronellal. beta-Citronellol + NAD+ <=> (R)-(+)-Citronellal + NADH + H+ (R10125, EC 1.1.1.-). Catalysed by citronellol/citronellal dehydrogenase: atuG (AORI_2866).
Penicillin <=> Penicilloic acid. Penicillin + H2O <=> Penicilloic acid (R06363, EC 3.5.2.6). Catalysed by beta-lactamase class A: ampC (AORI_2619), ampC (AORI_3397), ampC (AORI_3399), ampC (AORI_3649), ampC (AORI_4231), ampC (AORI_4233).
Fe-coproporphyrin III <=> Coproporphyrin III. Fe-coproporphyrin III + 2 H+ <=> Coproporphyrin III + Fe2+ (R11329, EC 4.99.1.9). Catalysed by protoporphyrin/coproporphyrin ferrochelatase: hemH.
Aminofructose 6-phosphate <=> Iminoerythrose 4-phosphate. Aminofructose 6-phosphate + D-Ribose 5-phosphate <=> Iminoerythrose 4-phosphate + Sedoheptulose 7-phosphate (R06590, EC 2.2.1.1). Catalysed by transketolase: tktA.
Cadaverine <=> 5-Aminopentanal. Cadaverine + H2O + Oxygen <=> 5-Aminopentanal + Ammonia + Hydrogen peroxide (R06740, EC 1.4.3.21). Catalysed by primary-amine oxidase: tynA.
AMP <=> ADP. ATP + AMP <=> 2 ADP (R00127, EC 2.7.4.3). Catalysed by adenylate kinase: adk (AORI_0680).
IMP <=> 1-(5'-Phosphoribosyl)-5-formamido-4-imidazolecarboxamide. IMP + H2O <=> 1-(5'-Phosphoribosyl)-5-formamido-4-imidazolecarboxamide (R01127, EC 3.5.4.10). Catalysed by phosphoribosylaminoimidazolecarboxamide formyltransferase / IMP cyclohydrolase: purH (AORI_0800).
IMP <=> Xanthosine 5'-phosphate. IMP + NAD+ + H2O <=> Xanthosine 5'-phosphate + NADH + H+ (R01130, EC 1.1.1.205). Catalysed by IMP dehydrogenase: guaB (AORI_0760), guaB (AORI_0762).
Xanthosine 5'-phosphate <=> Xanthine. Xanthosine 5'-phosphate + Diphosphate <=> Xanthine + 5-Phospho-alpha-D-ribose 1-diphosphate (R02142, EC 2.4.2.8). Catalysed by hypoxanthine phosphoribosyltransferase: hpt (AORI_7522).
Xanthosine 5'-phosphate <=> Xanthosine. Xanthosine 5'-phosphate + H2O <=> Xanthosine + Orthophosphate (R02719, EC 3.1.3.5). Catalysed by 5'-nucleotidase: AORI_7927; 5'-nucleotidase: nagD (AORI_7289); 5'/3'-nucleotidase: surE (AORI_4703).
Xanthosine <=> Xanthine. Xanthosine + Orthophosphate <=> Xanthine + alpha-D-Ribose 1-phosphate (R02297, EC 2.4.2.1). Catalysed by purine-nucleoside phosphorylase: punA (AORI_0905).
L-Asparagine <=> L-Aspartate. L-Asparagine + H2O <=> L-Aspartate + Ammonia (R00485, EC 3.5.1.1). Catalysed by L-asparaginase: ansA (AORI_6137).
Sulfate <=> Adenylyl sulfate. ATP + Sulfate <=> Diphosphate + Adenylyl sulfate (R00529, EC 2.7.7.4). Catalysed by bifunctional enzyme CysN/CysC: cysN (AORI_2825); sulfate adenylyltransferase subunit 1: cysN (AORI_2038); sulfate adenylyltransferase subunit 2: cysD (AORI_2039), cysD (AORI_2826).
L-Asparagine <=> L-Aspartate. ATP + L-Aspartate + L-Glutamine + H2O <=> AMP + Diphosphate + L-Asparagine + L-Glutamate (R00578, EC 6.3.5.4). Catalysed by asparagine synthase (glutamine-hydrolysing): asnB (AORI_0558), asnB (AORI_5394), asnB (AORI_5738), asnB (AORI_5981).
Ethanol <=> Acetaldehyde. Ethanol + NADP+ <=> Acetaldehyde + NADPH + H+ (R00746, EC 1.1.1.2). Catalysed by alcohol dehydrogenase (NADP+): yahK (AORI_4938).
Ethanol <=> Acetaldehyde. Ethanol + NAD+ <=> Acetaldehyde + NADH + H+ (R00754, EC 1.1.1.1). Catalysed by S-(hydroxymethyl)glutathione dehydrogenase / alcohol dehydrogenase: adh (AORI_4731); alcohol dehydrogenase, propanol-preferring: adhP (AORI_4640).
5-Phosphoribosylamine <=> 5-Phospho-alpha-D-ribose 1-diphosphate. 5-Phosphoribosylamine + Diphosphate + L-Glutamate <=> L-Glutamine + 5-Phospho-alpha-D-ribose 1-diphosphate + H2O (R01072, EC 2.4.2.14). Catalysed by amidophosphoribosyltransferase: purF (AORI_7777).
L-Leucine <=> 4-Methyl-2-oxopentanoate. L-Leucine + 2-Oxoglutarate <=> 4-Methyl-2-oxopentanoate + L-Glutamate (R01090, EC 2.6.1.42). Catalysed by branched-chain amino acid aminotransferase: ilvE.
Butanoyl-CoA <=> Crotonoyl-CoA. Butanoyl-CoA + FAD <=> FADH2 + Crotonoyl-CoA (R01175, EC 1.3.3.6, 1.3.8.7). Catalysed by acyl-CoA oxidase: AORI_6907; acyl-CoA dehydrogenase: acd (AORI_1635), acd (AORI_2862), acd (AORI_2887), acd (AORI_6731), acd (AORI_7154), acd (AORI_7175).
alpha-D-Glucose <=> beta-D-Glucose (R01602, EC 5.1.3.3). Catalysed by aldose 1-epimerase: galM (AORI_7207).
beta-D-Glucose <=> beta-D-Glucose 6-phosphate. ATP + beta-D-Glucose <=> ADP + beta-D-Glucose 6-phosphate (R01600, EC 2.7.1.2). Catalysed by glucokinase: glk.
beta-D-Glucose <=> beta-D-Glucose 6-phosphate. Polyphosphate + beta-D-Glucose <=> Polyphosphate + beta-D-Glucose 6-phosphate (R02187, EC 2.7.1.63). Catalysed by polyphosphate glucokinase: ppgK (AORI_2584).
Apo-[acyl-carrier protein] <=> Acyl-carrier protein. CoA + Apo-[acyl-carrier protein] <=> Adenosine 3',5'-bisphosphate + Acyl-carrier protein (R01625, EC 2.7.8.7). Catalysed by holo-[acyl-carrier protein] synthase: acpS (AORI_3308), acpS (AORI_3311), acpS (AORI_3317).
alpha-D-Glucose <=> alpha-D-Glucose 6-phosphate. ATP + alpha-D-Glucose <=> ADP + alpha-D-Glucose 6-phosphate (R01786, EC 2.7.1.2). Catalysed by glucokinase: glk.
(S)-3-Hydroxybutanoyl-CoA <=> Acetoacetyl-CoA. (S)-3-Hydroxybutanoyl-CoA + NAD+ <=> Acetoacetyl-CoA + NADH + H+ (R01975, EC 1.1.1.35). Catalysed by 3-hydroxyacyl-CoA dehydrogenase / enoyl-CoA hydratase / 3-hydroxybutyryl-CoA epimerase: fadJ (AORI_6726).
alpha-D-Glucose <=> alpha-D-Glucose 6-phosphate. Polyphosphate + alpha-D-Glucose <=> Polyphosphate + alpha-D-Glucose 6-phosphate (R02189, EC 2.7.1.63). Catalysed by polyphosphate glucokinase: ppgK.
N-Acetylornithine <=> N-Acetyl-L-glutamate 5-semialdehyde. N-Acetylornithine + 2-Oxoglutarate <=> N-Acetyl-L-glutamate 5-semialdehyde + L-Glutamate (R02283, EC 2.6.1.11). Catalysed by acetylornithine/N-succinyldiaminopimelate aminotransferase: argD (AORI_5056).
Prunasin <=> Mandelonitrile. Prunasin + H2O <=> Mandelonitrile + D-Glucose (R02558, EC 3.2.1.21). Catalysed by beta-glucosidase: AORI_0933, AORI_4858; beta-glucosidase: bglB, AORI_3871.
Long-chain alcohol <=> Wax ester. Long-chain acyl-CoA + Long-chain alcohol <=> CoA + Wax ester (R13459, EC 2.3.1.75). Catalysed by wax synthase / diacylglycerol O-acyltransferase: AORI_2469, AORI_5492, AORI_5619, AORI_6694, AORI_6796.
Prunasin <=> Amygdalin. Prunasin + D-Glucose <=> Amygdalin + H2O (R02985, EC 3.2.1.21). Catalysed by beta-glucosidase: AORI_0933, AORI_4858; beta-glucosidase: bglB, AORI_3871.
(S)-3-Hydroxybutanoyl-CoA <=> Crotonoyl-CoA. (S)-3-Hydroxybutanoyl-CoA <=> Crotonoyl-CoA + H2O (R03026, EC 4.2.1.17). Catalysed by enoyl-CoA hydratase: paaG (AORI_0548), paaG (AORI_6319); 3-hydroxyacyl-CoA dehydrogenase / enoyl-CoA hydratase / 3-hydroxybutyryl-CoA epimerase: fadJ.
(S)-2-Methylbutanoyl-CoA <=> 2-Methylbut-2-enoyl-CoA. (S)-2-Methylbutanoyl-CoA + Acceptor <=> 2-Methylbut-2-enoyl-CoA + Reduced acceptor (R03172, EC 1.3.8.5, 1.3.8.7). Catalysed by acyl-CoA dehydrogenase: acd; short-chain 2-methylacyl-CoA dehydrogenase: bcd (AORI_6737).
Links (S)-2-Methylbutanoyl-CoA and CoA. (S)-2-Methylbutanoyl-CoA + Enzyme N6-(dihydrolipoyl)lysine <=> CoA + [Dihydrolipoyllysine-residue (2-methylpropanoyl)transferase] S-(2-methylbutanoyl)dihydrolipoyllysine (R03174, EC 2.3.1.168). Catalysed by 2-oxoisovalerate dehydrogenase E2 component (dihydrolipoyl transacylase): aceF (AORI_4173), aceF (AORI_7965).
(S,S)-Butane-2,3-diol <=> (S)-Acetoin. (S,S)-Butane-2,3-diol + NAD+ <=> (S)-Acetoin + NADH + H+ (R03707, EC 1.1.1.76). Catalysed by meso-butanediol dehydrogenase / (S,S)-butanediol dehydrogenase / diacetyl reductase: AORI_3586.
5-Phosphoribosylamine <=> 5'-Phosphoribosylglycinamide. ATP + 5-Phosphoribosylamine + Glycine <=> ADP + Orthophosphate + 5'-Phosphoribosylglycinamide (R04144, EC 6.3.4.13). Catalysed by phosphoribosylamine---glycine ligase: purD (AORI_7826).
5'-Phosphoribosylglycinamide <=> 5'-Phosphoribosyl-N-formylglycinamide. 10-Formyltetrahydrofolate + 5'-Phosphoribosylglycinamide <=> Tetrahydrofolate + 5'-Phosphoribosyl-N-formylglycinamide (R04325, EC 2.1.2.2). Catalysed by phosphoribosylglycinamide formyltransferase 1: purN (AORI_0799).
5'-Phosphoribosyl-N-formylglycinamide <=> 2-(Formamido)-N1-(5'-phosphoribosyl)acetamidine. ATP + 5'-Phosphoribosyl-N-formylglycinamide + L-Glutamine + H2O <=> ADP + Orthophosphate + 2-(Formamido)-N1-(5'-phosphoribosyl)acetamidine + L-Glutamate (R04463, EC 6.3.5.3). Catalysed by phosphoribosylformylglycinamidine synthase subunit PurS: purL (AORI_7793); phosphoribosylformylglycinamidine synthase subunit PurQ / glutaminase: purL; phosphoribosylformylglycinamidine synthase subunit PurL: purL (AORI_7789).
2-(Formamido)-N1-(5'-phosphoribosyl)acetamidine <=> Aminoimidazole ribotide. ATP + 2-(Formamido)-N1-(5'-phosphoribosyl)acetamidine <=> ADP + Orthophosphate + Aminoimidazole ribotide (R04208, EC 6.3.3.1). Catalysed by phosphoribosylformylglycinamidine cyclo-ligase: purM (AORI_7776).
Aminoimidazole ribotide <=> 5-Carboxyamino-1-(5-phospho-D-ribosyl)imidazole. ATP + Aminoimidazole ribotide + HCO3- <=> ADP + Orthophosphate + 5-Carboxyamino-1-(5-phospho-D-ribosyl)imidazole (R07404, EC 6.3.4.18). Catalysed by 5-(carboxyamino)imidazole ribonucleotide synthase: purK (AORI_0980).
5-Carboxyamino-1-(5-phospho-D-ribosyl)imidazole <=> 1-(5-Phospho-D-ribosyl)-5-amino-4-imidazolecarboxylate (R07405, EC 5.4.99.18). Catalysed by 5-(carboxyamino)imidazole ribonucleotide mutase: purE (AORI_0981).
1-(5-Phospho-D-ribosyl)-5-amino-4-imidazolecarboxylate <=> 1-(5'-Phosphoribosyl)-5-amino-4-(N-succinocarboxamide)-imidazole. ATP + 1-(5-Phospho-D-ribosyl)-5-amino-4-imidazolecarboxylate + L-Aspartate <=> ADP + Orthophosphate + 1-(5'-Phosphoribosyl)-5-amino-4-(N-succinocarboxamide)-imidazole (R04591, EC 6.3.2.6). Catalysed by phosphoribosylaminoimidazole-succinocarboxamide synthase: purC (AORI_5746), purC (AORI_7803).
1-(5'-Phosphoribosyl)-5-amino-4-(N-succinocarboxamide)-imidazole <=> 1-(5'-Phosphoribosyl)-5-amino-4-imidazolecarboxamide. 1-(5'-Phosphoribosyl)-5-amino-4-(N-succinocarboxamide)-imidazole <=> Fumarate + 1-(5'-Phosphoribosyl)-5-amino-4-imidazolecarboxamide (R04559, EC 4.3.2.2). Catalysed by adenylosuccinate lyase: purB (AORI_7811).
1-(5'-Phosphoribosyl)-5-amino-4-imidazolecarboxamide <=> 1-(5'-Phosphoribosyl)-5-formamido-4-imidazolecarboxamide. 10-Formyltetrahydrofolate + 1-(5'-Phosphoribosyl)-5-amino-4-imidazolecarboxamide <=> Tetrahydrofolate + 1-(5'-Phosphoribosyl)-5-formamido-4-imidazolecarboxamide (R04560, EC 2.1.2.3). Catalysed by phosphoribosylaminoimidazolecarboxamide formyltransferase / IMP cyclohydrolase: purH.
(2S,3S)-3-Hydroxy-2-methylbutanoyl-CoA <=> 2-Methylacetoacetyl-CoA. (2S,3S)-3-Hydroxy-2-methylbutanoyl-CoA + NAD+ <=> 2-Methylacetoacetyl-CoA + NADH + H+ (R04203, EC 1.1.1.35). Catalysed by 3-hydroxyacyl-CoA dehydrogenase / enoyl-CoA hydratase / 3-hydroxybutyryl-CoA epimerase: fadJ.
(2S,3S)-3-Hydroxy-2-methylbutanoyl-CoA <=> 2-Methylbut-2-enoyl-CoA. (2S,3S)-3-Hydroxy-2-methylbutanoyl-CoA <=> 2-Methylbut-2-enoyl-CoA + H2O (R04204, EC 4.2.1.17). Catalysed by enoyl-CoA hydratase: paaG; 3-hydroxyacyl-CoA dehydrogenase / enoyl-CoA hydratase / 3-hydroxybutyryl-CoA epimerase: fadJ.
2-Octaprenyl-6-methoxy-1,4-benzoquinone <=> 2-Octaprenyl-3-methyl-6-methoxy-1,4-benzoquinone. 2-Octaprenyl-6-methoxy-1,4-benzoquinone + S-Adenosyl-L-methionine <=> 2-Octaprenyl-3-methyl-6-methoxy-1,4-benzoquinone + S-Adenosyl-L-homocysteine (R04990). Catalysed by demethylmenaquinone methyltransferase / 2-methoxy-6-polyprenyl-1,4-benzoquinol methylase: ubiE.
3,5-Dihydroxy-phenylglycine <=> 3,5-Dihydroxyphenylglyoxylate. 3,5-Dihydroxy-phenylglycine + 2-Oxoglutarate <=> 3,5-Dihydroxyphenylglyoxylate + L-Glutamate (R06634, EC 2.6.1.103). Catalysed by (S)-3,5-dihydroxyphenylglycine transaminase: AORI_1491, AORI_5327.
Butanoyl-CoA <=> Crotonoyl-CoA. Butanoyl-CoA + NADP+ <=> Crotonoyl-CoA + NADPH + H+ (R09738, EC 1.3.1.86). Catalysed by crotonyl-CoA reductase: ccr (AORI_6359).
dTDP-6-deoxy-beta-L-talose <=> dTDP-L-rhamnose (R10279, EC 5.1.3.25). Catalysed by dTDP-L-rhamnose 4-epimerase: galE (AORI_7094).
meso-2,3-Butanediol <=> (R)-Acetoin. meso-2,3-Butanediol + NAD+ <=> (R)-Acetoin + NADH + H+ (R10505, EC 1.1.1.-). Catalysed by meso-butanediol dehydrogenase / (S,S)-butanediol dehydrogenase / diacetyl reductase: AORI_3586.
Very-long-chain acyl-CoA <=> Very-long-chain alpha-carboxyacyl-CoA. ATP + Very-long-chain acyl-CoA + HCO3- <=> ADP + Orthophosphate + Very-long-chain alpha-carboxyacyl-CoA (R13256, EC 6.4.1.-). Catalysed by acetyl-CoA/propionyl-CoA/long-chain acyl-CoA carboxylase, biotin carboxylase, biotin carboxyl carrier protein: bccA; propionyl-CoA/long-chain acyl-CoA carboxylase carboxyl transferase subunit: pccB; acyl-CoA carboxylase epsilon subunit: AORI_0939.
Bilirubin <=> Biliverdin. Bilirubin + Oxidised coenzyme F420-(gamma-Glu)n <=> Biliverdin + Reduced coenzyme F420-(gamma-Glu)n (R12481, EC 1.3.98.-). Catalysed by F420H(2)-dependent biliverdin reductase: AORI_1600.
Links Very-long-chain (3R)-3-hydroxyacyl-[acyl-carrier protein] and Very-long-chain 3-oxoacyl-[acyl-carrier protein]. Very-long-chain (3R)-3-hydroxyacyl-[acyl-carrier protein] + NADP+ <=> Very-long-chain 3-oxoacyl-[acyl-carrier protein] + NADPH + H+ (R13263, EC 1.1.1.-). Catalysed by meromycolic acid 3-oxoacyl-[acyl-carrier protein] reductase: fabG.
Links Very-long-chain acyl-[acyl-carrier protein] and Very-long-chain trans-2-enoyl-[acyl-carrier protein]. Very-long-chain acyl-[acyl-carrier protein] + NAD+ <=> Very-long-chain trans-2-enoyl-[acyl-carrier protein] + NADH + H+ (R13265, EC 1.3.1.118). Catalysed by meromycolic acid enoyl-[acyl-carrier protein] reductase: fabI.
Trehalose monomycolate <=> Trehalose dimycolate + alpha,alpha-Trehalose. 2 Trehalose monomycolate <=> alpha,alpha-Trehalose + Trehalose dimycolate (R13277, EC 2.3.1.122). Catalysed by diacylglycerol O-acyltransferase / trehalose O-mycolyltransferase / mycolyltransferase Ag85: AORI_4816.
UDP-glucose <=> D-Glucose 1-phosphate. UTP + D-Glucose 1-phosphate <=> Diphosphate + UDP-glucose (R00289, EC 2.7.7.9). Catalysed by UTP--glucose-1-phosphate uridylyltransferase: galU (AORI_7075).
UDP-glucose <=> Amylose. UDP-glucose + Amylose <=> UDP + Amylose (R00292, EC 2.4.1.11). Catalysed by glycogen synthase: AORI_6275.
D-Fructose <=> D-Fructose 6-phosphate. ATP + D-Fructose <=> ADP + D-Fructose 6-phosphate (R00760, EC 2.7.1.4). Catalysed by fructokinase: scrK (AORI_7200).
Sucrose <=> D-Fructose. Sucrose + H2O <=> D-Fructose + D-Glucose (R00801, EC 3.2.1.20). Catalysed by alpha-glucosidase: malZ (AORI_1917), malZ (AORI_3503), AORI_5179.
UDP-glucose <=> alpha,alpha'-Trehalose 6-phosphate. UDP-glucose + alpha-D-Glucose 6-phosphate <=> UDP + alpha,alpha'-Trehalose 6-phosphate (R02737, EC 2.4.1.15). Catalysed by trehalose 6-phosphate synthase: otsA (AORI_7424).
(S)-3-Methyl-2-oxopentanoic acid + Enzyme N6-(lipoyl)lysine <=> [Dihydrolipoyllysine-residue (2-methylpropanoyl)transferase] S-(2-methylbutanoyl)dihydrolipoyllysine + CO2 (R04225, EC 1.2.4.4). Catalysed by 2-oxoisovalerate dehydrogenase E1 component subunit alpha: pdhA (AORI_4171), pdhA (AORI_7963); 2-oxoisovalerate dehydrogenase E1 component subunit beta: pdhB (AORI_4172), pdhB (AORI_7964).
Prephytoene diphosphate <=> all-trans-Phytoene + Diphosphate (R07270, EC 2.5.1.32). Catalysed by 15-cis-phytoene synthase: crtB.
Enzyme N6-(dihydrolipoyl)lysine + NAD+ <=> Enzyme N6-(lipoyl)lysine + NADH + H+ (R07618, EC 1.8.1.4). Catalysed by dihydrolipoyl dehydrogenase: pdhD.
Long-chain acyl-[acyl-carrier protein] + NAD+ <=> Long-chain trans-2-enoyl-[acyl-carrier protein] + NADH + H+ (R13261, EC 1.3.1.118). Catalysed by meromycolic acid enoyl-[acyl-carrier protein] reductase: fabI.

Other genes on the map:
nos (AORI_5274): nitric-oxide synthase, bacterial [K00491; EC 1.14.14.47]
pvdA (AORI_3148): L-ornithine N5-oxygenase [K10531; EC 1.14.13.195, 1.14.13.196]
AORI_3674: lysine/ornithine N-monooxygenase [K10531; EC 1.14.13.195, 1.14.13.196]
AORI_4819: polyketide synthase 13 [K12437]
AORI_1858: hypothetical protein [K21160]
AORI_1833: enediyne biosynthesis protein [K21161]
AORI_1834: ASPIC/UnbV domain-containing protein [K21162]
AORI_1835: hypothetical protein [K21163]
AORI_1836: cytochrome P450 [K21164]
AORI_1837: hypothetical protein [K21165]
AORI_1838: oxidoreductase [K21166]
AORI_6954: wyosine base formation [K21167]
AORI_5335: oxidase [K21297; EC 1.5.1.36]

Modules complete in this genome:
Valine/isoleucine biosynthesis, pyruvate => valine / 2-oxobutanoate => isoleucine (M00019)
C10-C20 isoprenoid biosynthesis, bacteria (M00364)
C10-C20 isoprenoid biosynthesis, archaea (M00365)
Histidine biosynthesis, PRPP => histidine (M00026)
Glyoxylate cycle (M00012)
Threonine biosynthesis, aspartate => homoserine => threonine (M00018)
C5 isoprenoid biosynthesis, non-mevalonate pathway (M00096)
Lycopene biosynthesis, geranylgeranyl-PP => lycopene (M00097)
Leucine biosynthesis, 2-oxoisovalerate => 2-oxoisocaproate (M00432)
9-membered enediyne core biosynthesis, malonyl-CoA => 3-hydroxyhexadeca-4,6,8,10,12,14-hexaenoyl-ACP => 9-membered enediyne core (M00824)
Siroheme biosynthesis, glutamyl-tRNA => siroheme (M00846)
dTDP-L-Rha biosynthesis, Glc-1P => dTDP-L-Rha (M00793)
Ornithine-ammonia cycle (M00978)
